Core_model_1_0_0_alpha (Subasree514/Flux_Simulations): glycolysis IV
Organism: an organism or community that the file does not name
18 reactions.

reaction | equation | compartment | EC | gene rule | PMID
2.7.1.90-RXN:Diphosphate--fructose-6-phosphate 1-phosphotransferase | FRUCTOSE-6P + PPi <=> H+ + FRUCTOSE-16-DIPHOSPHATE + Pi | cytoplasm | 2.7.1.90 | - | -
F16ALDOLASE-RXN:Fructose-bisphosphate aldolase | FRUCTOSE-16-DIPHOSPHATE <=> DIHYDROXY-ACETONE-PHOSPHATE + Glyceraldehyde3-phosphate | cytoplasm | 4.1.2.13 | - | -
TRIOSEPISOMERIZATION-RXN:Triosephosphate isomerase | Glyceraldehyde3-phosphate <=> DIHYDROXY-ACETONE-PHOSPHATE | cytoplasm | 5.3.1.1 | - | -
1.2.1.9-RXN:Glyceraldehyde-3-phosphate dehydrogenase (NADP+) | NADP + H2O + Glyceraldehyde3-phosphate => 2 H+ + 3-Phosphoglycerate + NADPH | cytoplasm | 1.2.1.9 | - | -
3PGAREARR-RXN:Phosphoglycerate mutase | 3-Phosphoglycerate <=> 2-PG | cytoplasm | 5.4.2.1 | - | -
2PGADEHYDRAT-RXN:Phosphopyruvate hydratase | 2-PG <=> H2O + PHOSPHO-ENOL-PYRUVATE | cytoplasm | 4.2.1.11 | - | -
PEPDEPHOS-RXN:Pyruvate kinase | H+ + PHOSPHO-ENOL-PYRUVATE + ADP => ATP + Pyruvate | cytoplasm | 2.7.1.40 | - | -
PHOSGLYPHOS-RXN:Phosphoglycerate kinase | 3-Phosphoglycerate + ATP <=> ADP + 1,3-Bisphospho-D-glycerate | cytoplasm | 2.7.2.3 | - | -
GAPOXNPHOSPHN-RXN:Glyceraldehyde 3-phosphate dehydrogenase (phosphorylating) | Glyceraldehyde3-phosphate + Pi + NAD <=> H+ + NADH + 1,3-Bisphospho-D-glycerate | cytoplasm | 1.2.1.12 | - | -
3PGAREARR-RXN:Phosphoglycerate mutase | 3-Phosphoglycerate <=> 2-PG | plastid | 5.4.2.1 | - | -
2PGADEHYDRAT-RXN:Phosphopyruvate hydratase | 2-PG <=> H2O + PHOSPHO-ENOL-PYRUVATE | plastid | 4.2.1.11 | - | -
PEPDEPHOS-RXN:Pyruvate kinase | PHOSPHO-ENOL-PYRUVATE + H+ + ADP => Pyruvate + ATP | plastid | 2.7.1.40 | - | -
6PFRUCTPHOS-RXN:NIL | FRUCTOSE-6P + ATP => H+ + FRUCTOSE-16-DIPHOSPHATE + ADP | cytoplasm | 2.7.1.11 | - | -
6PFRUCTPHOS-RXN:NIL | ATP + FRUCTOSE-6P => H+ + FRUCTOSE-16-DIPHOSPHATE + ADP | plastid | 2.7.1.11 | - | -
F16ALDOLASE-RXN:Fructose-bisphosphate aldolase | FRUCTOSE-16-DIPHOSPHATE <=> Glyceraldehyde3-phosphate + DIHYDROXY-ACETONE-PHOSPHATE | plastid | 4.1.2.13 | - | -
TRIOSEPISOMERIZATION-RXN:Triosephosphate isomerase | Glyceraldehyde3-phosphate <=> DIHYDROXY-ACETONE-PHOSPHATE | plastid | 5.3.1.1 | - | -
GAPOXNPHOSPHN-RXN:Glyceraldehyde 3-phosphate dehydrogenase (phosphorylating) | Glyceraldehyde3-phosphate + Pi + NAD <=> H+ + NADH + 1,3-Bisphospho-D-glycerate | plastid | 1.2.1.12 | - | -
PHOSGLYPHOS-RXN:Phosphoglycerate kinase | ATP + 3-Phosphoglycerate <=> 1,3-Bisphospho-D-glycerate + ADP | plastid | 2.7.2.3 | - | -